# Cardiolipin Biosynthesis CL(10:0/12:0/14:0/17:0) (SMP0176496, PW178188)

Organism: Homo sapiens
Category: Metabolic

## Description
Cardiolipin (CL) is an important component of the inner mitochondrial membrane where it constitutes about 20% of the total lipid composition. It is essential for the optimal function of numerous enzymes that are involved in mitochondrial energy metabolism (Wikipedia). Cardiolipin biosynthesis occurs mainly in the mitochondria, but there also exists an alternative synthesis route for CDP-diacylglycerol that takes place in the endoplasmic reticulum. This second route may supplement this pathway. All membrane-localized enzymes are coloured dark green in the image. First, dihydroxyacetone phosphate (or glycerone phosphate) from glycolysis is used by the cytosolic enzyme glycerol-3-phosphate dehydrogenase [NAD(+)] to synthesize sn-glycerol 3-phosphate. Second, the mitochondrial outer membrane enzyme glycerol-3-phosphate acyltransferase esterifies an acyl-group to the sn-1 position of sn-glycerol 3-phosphate to form 1-acyl-sn-glycerol 3-phosphate (lysophosphatidic acid or LPA). Third, the enzyme 1-acyl-sn-glycerol-3-phosphate acyltransferase converts LPA into phosphatidic acid (PA or 1,2-diacyl-sn-glycerol 3-phosphate) by esterifying an acyl-group to the sn-2 position of the glycerol backbone. PA is then transferred to the inner mitochondrial membrane to continue cardiolipin synthesis. Fourth, magnesium-dependent phosphatidate cytidylyltransferase catalyzes the conversion of PA into CDP-diacylglycerol. Fifth, CDP-diacylglycerol--glycerol-3-phosphate 3-phosphatidyltransferase synthesizes phosphatidylglycerophosphate (PGP). Sixth, phosphatidylglycerophosphatase and protein-tyrosine phosphatase dephosphorylates PGP to form phosphatidylglycerol (PG). Last, cardiolipin synthase catalyzes the synthesis of cardiolipin by transferring a phosphatidyl group from a second CDP-diacylglycerol to PG. It requires a divalent metal cation cofactor.

## Reactions among these elements
1. Dihydroxyacetone phosphate + NADH => Glycerol 3-phosphate + NAD; catalyst: Glycerol-3-phosphate dehydrogenase [NAD(+)], cytoplasmic (GPD1)
2. Decanoyl-CoA + Glycerol 3-phosphate => Coenzyme A + LysoPA(10:0/0:0); catalyst: Glycerol-3-phosphate acyltransferase (GPAM), glycerol-3-phosphate acyltransferase
3. LysoPA(10:0/0:0) + Lauroyl-CoA => Coenzyme A + PA(10:0/12:0); catalyst: 1-Acyl-sn-glycerol-3-phosphate acyltransferase epsilon

## Proteins
Glycerol-3-phosphate dehydrogenase [NAD(+)], cytoplasmic (GPD1, P21695); 1-Acyl-sn-glycerol-3-phosphate acyltransferase epsilon (AGPAT5, Q9NUQ2); Phosphatidate cytidylyltransferase 2 (CDS2, O95674); CDP-diacylglycerol--glycerol-3-phosphate 3-phosphatidyltransferase, mitochondrial (PGS1, Q32NB8); Phosphatidylglycerophosphatase and protein-tyrosine phosphatase 1 (PTPMT1, Q8WUK0); Cardiolipin synthase (CRLS1, Q9UJA2); Glycerol-3-phosphate acyltransferase

## Genes in the diagram
GPAM

## Metabolites
CDP-DG(10:0/12:0); Coenzyme A; Cytidine monophosphate; Cytidine triphosphate; Decanoyl-CoA; Dihydroxyacetone phosphate; Glycerol 3-phosphate; Hydrogen Ion; Lauroyl-CoA; LysoPA(10:0/0:0); NAD; NADH; PA(10:0/12:0); PG(16:0/16:0); PGP(10:0/12:0); Phosphate; Pyrophosphate; Water

## References
PMID 16678169, PMID 21173190, PMID 22409430, PMID 16460752, PMID 24549054, PMID 7772607, PMID 14702039, PMID 17974005